One subsystem of CG (cumbof/muODE), a genome-scale metabolic model of an organism or community that the file does not name: 6 reactions and 2 genes.

1. Isocitrate:NAD+ oxidoreductase (decarboxylating), EC 1.1.1.87, 1.1.1.286
   NAD + Isocitrate -> CO2 + NADH + 2-Oxoglutarate  (cytosol)
   Genes: CP102272_1_3346 or CP102272_1_3381
   KEGG R00709; MetaNetX MNXR100782

2. (1R,2S)-1-hydroxybutane-1,2,4-tricarboxylate:NAD+ oxidoreductase (decarboxylating), EC 1.1.1.87, 1.1.1.286
   NAD + Homoisocitrate -> CO2 + NADH + 2-Oxoadipate  (cytosol)
   Genes: CP102272_1_3346 or CP102272_1_3381
   KEGG R01934; MetaNetX MNXR107239

3. (1R,2S)-1-hydroxybutane-1,2,4-tricarboxylate:NAD+ oxidoreductase (decarboxylating), EC 1.1.1.87, 1.1.1.286
   NAD + Homoisocitrate <-> H+ + NADH + Oxaloglutarate  (cytosol)
   Genes: CP102272_1_3346 or CP102272_1_3381
   KEGG R04862; MetaNetX MNXR100637

4. (1R,2S)-1-hydroxybutane-1,2,4-tricarboxylate:NAD+ oxidoreductase (decarboxylating), EC 1.1.1.87, 1.1.1.286
   H+ + Oxaloglutarate -> CO2 + 2-Oxoadipate  (cytosol)
   Genes: CP102272_1_3346 or CP102272_1_3381
   KEGG R01936; MetaNetX MNXR102234

5. Isocitrate:NAD+ oxidoreductase (decarboxylating), EC 1.1.1.87, 1.1.1.286
   NAD + D-threo-Isocitric acid -> CO2 + NADH + 2-Oxoglutarate  (cytosol)
   Genes: CP102272_1_3346 or CP102272_1_3381

6. Isocitrate:NAD+ oxidoreductase (decarboxylating), EC 1.1.1.87, 1.1.1.286
   NAD + D-erythro-Isocitric acid -> CO2 + NADH + 2-Oxoglutarate  (cytosol)
   Genes: CP102272_1_3346 or CP102272_1_3381

Genes: CP102272_1_3346, CP102272_1_3381

Subsystem: coenzyme B biosynthesis